Path2Models BMID000000142749: Tyrosine metabolism
Organism: Aciduliprofundum sp. (strain MAR08-339)
6 reactions and 4 genes.
The model assigns no subsystems; reactions are grouped by the KEGG pathway of their KEGG reaction, so a group may be only a fragment of its pathway. Arrows are two-way because the pipeline did not curate directions.

- 3,4-dihydroxyphenylethyleneglycol + NAD(+) ⇌ H(+) + NADH(2-) + 3,4-dihydroxymandelaldehyde in the intracellular. 3,4-dihydroxyphenylethyleneglycol:NAD+ oxidoreductase (EC 1.1.1.1), encoded by ACIM339_RS03340. KEGG R04880.
- H(+) + L-dopa zwitterion ⇌ CO(2) + dopamine in the intracellular. 3,4-Dihydroxy-L-phenylalanine carboxy-lyase (EC 4.1.1.25, 4.1.1.28), encoded by mfnA. KEGG R02080.
- H(+) + L-tyrosine zwitterion ⇌ CO(2) + tyramine in the intracellular. L-tyrosine carboxy-lyase (tyramine-forming) (EC 4.1.1.25, 4.1.1.28), encoded by mfnA. KEGG R00736.
- 2-oxoglutarate + L-tyrosine zwitterion ⇌ 3-(4-hydroxyphenyl)pyruvate + L-glutamate in the intracellular. L-tyrosine:2-oxoglutarate aminotransferase (EC 2.6.1.1, 2.6.1.5, 2.6.1.57, 2.6.1.9), encoded by ACIM339_RS02220 or ACIM339_RS03005. KEGG R00734.
- H(+) + H2O + dioxygen + L-tyrosine zwitterion ⇌ H(+) + NH4(+) + 3-(4-hydroxyphenyl)pyruvate + hydrogen peroxide in the intracellular. L-Tyrosine:oxygen oxidoreductase (deaminating) (EC 1.4.3.2), encoded by ACIM339_RS02220 or ACIM339_RS03005. KEGG R00729.
- pyruvate + L-tyrosine zwitterion ⇌ 3-(4-hydroxyphenyl)pyruvate + L-alanine zwitterion in the intracellular. L-tyrosine:pyruvate aminotransferase (EC 2.6.1.58), encoded by ACIM339_RS02220 or ACIM339_RS03005. KEGG R09254.

Genes: ACIM339_RS03340, mfnA, ACIM339_RS02220, ACIM339_RS03005